Nicotinate and nicotinamide metabolism in an organism or community that the file does not name
Subsystem of iNovo_base_2022 (GLBRC/iNovo), a genome-scale metabolic model of an organism or community that the file does not name. It holds 11 reactions and 11 genes.
The model file names no subsystems; reactions are grouped by the subsystem or pathway that their identifiers have in BiGG, VMH, KEGG or MetaCyc, so a group may be only a fragment of its pathway.

1. NAD+ phosphohydrolase (R00103)
   NAD+ + H2O => H+ + Adenosine 5'-monophosphate + Nicotinamide D-ribonucleotide  (cytosol)
   Genes: SARO_RS04805

2. ATP:nicotinamide-nucleotide adenylyltransferase1 (R00137)
   H+ + ATP + Nicotinamide D-ribonucleotide <=> Diphosphate + NAD+  (cytosol)
   Genes: SARO_RS00295

3. nicotinamide-D-ribonucleotide amidohydrolase (R02322)
   Nicotinamide D-ribonucleotide + H2O + H+ => Nicotinate D-ribonucleotide + Ammonia  (cytosol)
   Genes: SARO_RS09640

4. ATP:nicotinamide-nucleotide adenylyltransferase2 (R03005)
   ATP + Nicotinate D-ribonucleotide <=> Diphosphate + Deamino-NAD+  (cytosol)
   Genes: SARO_RS00295

5. deamido-NAD+:ammonia ligase (AMP-forming) (R00189)
   ATP + Deamino-NAD+ + Ammonia => Adenosine 5'-monophosphate + Diphosphate + NAD+  (cytosol)
   Genes: SARO_RS04845

6. Deamino-NAD+ nucleotidohydrolase (R03004)
   Deamino-NAD+ + H2O => Adenosine 5'-monophosphate + Nicotinate D-ribonucleotide  (cytosol)
   Genes: SARO_RS04805

7. ATP:NAD+ 2'-phosphotransferase (R00104)
   ATP + NAD+ => ADP + NADP+  (cytosol)
   Genes: SARO_RS09970

8. NADPH:NAD+ oxidoreductase (R00112)
   NADPH + NAD+ => NADP+ + NADH  (cytosol)
   Genes: SARO_RS09225 or SARO_RS09230 or SARO_RS09235

9. L-aspartate:oxygen oxidoreductase (R00481)
   L-Aspartate + Oxygen => Iminoaspartate + Hydrogen peroxide  (cytosol)
   Genes: SARO_RS02050

10. glycerone phosphate:iminosuccinate alkyltransferase (cyclizing) (R04292)
   Iminoaspartate + Glycerone phosphate => Quinolinate + 2 H2O + Orthophosphate  (cytosol)
   Genes: SARO_RS00445

11. Nicotinate-nucleotide:pyrophosphate phosphoribosyltransferase (carboxylating) (R03348)
   Quinolinate + -Phospho-alpha-D-ribose 1-diphosphate + H+ => Nicotinate D-ribonucleotide + Diphosphate + CO2  (cytosol)
   Genes: SARO_RS01130

Genes: SARO_RS04805, SARO_RS09970, SARO_RS09225, SARO_RS09230, SARO_RS09235, SARO_RS00295, SARO_RS04845, SARO_RS02050, SARO_RS09640, SARO_RS01130, SARO_RS00445